Vitamin D metabolism in Homo sapiens
Subsystem of Recon205_20150128 (opencobra/cobratoolbox), a genome-scale metabolic model of Homo sapiens. It holds 29 reactions and 3 genes.

1. Previtamin D3 formation (PVD3)
   cholesta-5,7-dien-3beta-ol <=> Previtamin D3  (cytosol)
   Evidence: PMID 6281884
   Note: This reaction takes place in skin and needs UV 290-305. based on Vitamins, G.F.M. Ball,2004, Blackwell publishing, 1st ed (book) pg.194 IT

2. Lumisterol 3 formation (LS3)
   Previtamin D3 <=> Lumisterol 3  (cytosol)
   Evidence: PMID 6281884
   Note: This reaction takes place in skin and needs UV 290-305. based on Vitamins, G.F.M. Ball,2004, Blackwell publishing, 1st ed (book) pg.194 IT

3. Tachysterol 3 formation (TS3)
   Previtamin D3 <=> Tachysterol 3  (cytosol)
   Evidence: PMID 6281884
   Note: This reaction takes place in skin and needs UV 290-305. based on Vitamins, G.F.M. Ball,2004, Blackwell publishing, 1st ed (book) pg.194 IT

4. Vitamin D3 formation (VD3)
   Previtamin D3 <=> calciol  (cytosol)
   Evidence: PMID 8392061
   Note: This reaction takes place in skin and needs body temperature based on Vitamins, G.F.M. Ball,2004, Blackwell publishing, 1st ed (book) pg.194 IT

5. RE1303 (RE1303C)
   O2 + H+ + NADPH + calciol => H2O + calcidiol + NADP+  (cytosol)
   Evidence: PMID 7937829

6. RE1308 (RE1308C)
   O2 + H+ + calcidiol + NADPH => H2O + NADP+ + 23S,25-dihydroxyvitamin D3  (cytosol)
   Evidence: PMID 11012668

7. RE1309 (RE1309C)
   O2 + H+ + NADH + 23S,25-dihydroxyvitamin D3 => H2O + NAD+ + 23S,25,26-trihydroxyvitamin D3  (cytosol)
   Evidence: PMID 11012668

8. RE1310 (RE1310C)
   O2 + 23S,25,26-trihydroxyvitamin D3 => Hydrogen peroxide + 25-hydroxyvitamin D3-26,23-lactol  (cytosol)
   Evidence: PMID 11012668

9. RE1311 (RE1311C)
   O2 + 25-hydroxyvitamin D3-26,23-lactol => Hydrogen peroxide + 25-hydroxyvitamin D3-26,23-lactone  (cytosol)
   Evidence: PMID 11012668

10. RE2240 (RE2240C), EC 1.14.13.126
   O2 + H+ + calcidiol + NADPH => H2O + (24R)-24,25-dihydroxycalciol + NADP+  (cytosol)
   Evidence: PMID 12466393, 12485911

11. 1-alpha hydroxylation of 25-hydroxy vitamin D (25HVITD3c)
   O2 + H+ + calcidiol + NADPH => H2O + NADP+ + calcitriol  (cytosol)
   Genes: CYP27B1
   Evidence: PMID 15208365, 11158062, 19667168, 14585316
   Note: intestine has been shown to be aonther extra renal site for Vit D production. Vit D has potential to check malignancies in the caco-2 cells. 25-hydroxy D3 can also undergo oxidation to produce 1,23 di-hydroxyD3. subcellular localization is mentioned as both mitochondrial and cytosolic. 1,25-dihydroxy-vitamin D helps in maintaining normal epithemium, proliferation and growth and prevents colon cancer (PMID: 19667168, PMID: 14585316).

12. Vitamin D-25-hydroxylase (D2) (VITD2Hm)
   H+ + NADPH + O2 + vitamin D2 => H2O + NADP+ + 25-Hydroxyvitamin D2  (mitochondrion)
   Genes: CYP27A1
   Evidence: PMID 7690968
   Note: based on Vitamins, G.F.M. Ball,2004, Blackwell publishing, 1st ed (book) pg.196 IT

13. 24R-Vitamin D-25-hydroxylase (D2) (24_25VITD2Hm)
   H+ + NADPH + O2 + 25-Hydroxyvitamin D2 => 24R,25-Dihyoxyvitamin D2 + H2O + NADP+  (mitochondrion)
   Genes: CYP24A1

14. 1-alpha-Vitamin D-24,25-hydroxylase (D2) (1a_24_25VITD2Hm)
   24R,25-Dihyoxyvitamin D2 + H+ + NADPH + O2 => 1-alpha,24R,25-Trihydroxyvitamin D2 + H2O + NADP+  (mitochondrion)

15. 1-alpha-Vitamin D-25-hydroxylase (D2) (25VITD2Hm)
   H+ + NADPH + O2 + 25-Hydroxyvitamin D2 => H2O + NADP+ + 1-alpha,25-Dihydroxyvitamin D2  (mitochondrion)
   Genes: CYP27B1

16. 1-alpha,24R,25-Vitamin D-hydroxylase (D2) (1a_25VITD2Hm)
   H+ + NADPH + O2 + 1-alpha,25-Dihydroxyvitamin D2 => 1-alpha,24R,25-Trihydroxyvitamin D2 + H2O + NADP+  (mitochondrion)

17. Vitamin D-25-hydroxylase (D3) (VITD3Hm), EC 1.14.13.159
   H+ + NADPH + O2 + calciol => H2O + NADP+ + calcidiol  (mitochondrion)
   Genes: CYP27A1
   Evidence: PMID 7690968
   Note: based on Vitamins, G.F.M. Ball,2004, Blackwell publishing, 1st ed (book) pg.196 IT; RE1303M

18. 24R-Vitamin D-25-hydroxylase (D3) (24_25VITD3Hm), EC 1.14.13.126
   H+ + NADPH + O2 + calcidiol => H2O + NADP+ + (24R)-24,25-dihydroxycalciol  (mitochondrion)
   Genes: CYP24A1
   Evidence: PMID 11826280

19. 1-alpha-Vitamin D-24,25-hydroxylase (D3) (1a_24_25VITD3Hm)
   H+ + NADPH + O2 + (24R)-24,25-dihydroxycalciol => H2O + NADP+ + calcitetrol  (mitochondrion)

20. RE1309 (RE1309M)
   H+ + O2 + (24R)-24,25-dihydroxycalciol + NADH => H2O + NAD+ + 23S,25,26-trihydroxyvitamin D3  (mitochondrion)
   Genes: CYP24A1
   Evidence: PMID 11012668

21. RE1310 (RE1310M)
   O2 + 23S,25,26-trihydroxyvitamin D3 => Hydrogen peroxide + 25-hydroxyvitamin D3-26,23-lactol  (mitochondrion)
   Genes: CYP24A1
   Evidence: PMID 11012668

22. RE1311 (RE1311M)
   O2 + 25-hydroxyvitamin D3-26,23-lactol => Hydrogen peroxide + 25-hydroxyvitamin D3-26,23-lactone  (mitochondrion)
   Genes: CYP24A1
   Evidence: PMID 11012668

23. 1-alpha-Vitamin D-25-hydroxylase (D3) (25VITD3Hm)
   H+ + NADPH + O2 + calcidiol => H2O + NADP+ + calcitriol  (mitochondrion)
   Genes: CYP27B1

24. 1-alpha,24R,25-Vitamin D-hydroxylase (D3) (1a_25VITD3Hm)
   H+ + NADPH + O2 + calcitriol => H2O + NADP+ + calcitetrol  (mitochondrion)

25. RE1308 (RE1308M)
   H+ + NADPH + O2 + calcidiol => H2O + NADP+ + 23S,25-dihydroxyvitamin D3  (mitochondrion)
   Genes: CYP24A1
   Evidence: PMID 11012668

26. RE2975 (RE2975C)
   O2 + H+ + NADPH + 24-oxo-1alpha,25-dihydroxyvitamin D3 => H2O + NADP+ + 24-oxo-1alpha,23,25-trihydroxyvitamin D3  (cytosol)
   Evidence: PMID 11012668

27. RE2975 (RE2975M)
   H+ + NADPH + O2 + 24-oxo-1alpha,25-dihydroxyvitamin D3 => H2O + NADP+ + 24-oxo-1alpha,23,25-trihydroxyvitamin D3  (mitochondrion)
   Genes: CYP24A1
   Evidence: PMID 11012668

28. RE3144 (RE3144C)
   O2 + NADPH + 24,25,26,27-tetranor-23-oxo-hydroxyvitamin D3 => H2O + NADP+ + Calcitroic acid (D3)  (cytosol)
   Evidence: PMID 11012668

29. RE3144 (RE3144M)
   NADPH + O2 + 24,25,26,27-tetranor-23-oxo-hydroxyvitamin D3 => H2O + NADP+ + Calcitroic acid (D3)  (mitochondrion)
   Genes: CYP24A1
   Evidence: PMID 11012668

Genes: CYP24A1, CYP27B1, CYP27A1